One subsystem of filtered-Reactions.tbl (DriesClose/Validation-PaRMMoSaHN), a genome-scale metabolic model of an organism or community that the file does not name: 11 reactions and 2 genes.

- Phosphate + Adenosine <=> Adenine + Ribose 1-phosphate in the cytosol. Adenosine:phosphate alpha-D-ribosyltransferase (EC 2.4.2.1), encoded by NOEMGP_01400.
- Phosphate + Deoxyadenosine <=> Adenine + deoxyribose-1-phosphate in the cytosol. Deoxyadenosine:orthophosphate ribosyltransferase (EC 2.4.2.1), encoded by NOEMGP_01400.
- Phosphate + Deoxyguanosine <=> Guanine + deoxyribose-1-phosphate in the cytosol. Deoxyguanosine:orthophosphate ribosyltransferase (EC 2.4.2.2, 2.4.2.4), encoded by NOEMGP_01400 or NOEMGP_05580.
- Phosphate + Guanosine <=> Ribose 1-phosphate + Guanine in the cytosol. guanosine:phosphate alpha-D-ribosyltransferase (EC 2.4.2.1), encoded by NOEMGP_01400.
- Phosphate + Inosine <=> Ribose 1-phosphate + HYXN in the cytosol. inosine:phosphate alpha-D-ribosyltransferase (EC 2.4.2.1), encoded by NOEMGP_01400.
- Phosphate + Deoxyinosine <=> HYXN + deoxyribose-1-phosphate in the cytosol. Deoxyinosine:orthophosphate ribosyltransferase (EC 2.4.2.2, 2.4.2.4), encoded by NOEMGP_01400 or NOEMGP_05580.
- Phosphate + Deoxyuridine <=> Uracil + deoxyribose-1-phosphate in the cytosol. deoxyuridine:orthophosphate 2-deoxy-D-ribosyltransferase (EC 2.4.2.2, 2.4.2.4), encoded by NOEMGP_01400 or NOEMGP_05580.
- Phosphate + Nebularine <=> Ribose 1-phosphate + Purine in the cytosol. purine-nucleoside:phosphate ribosyltransferase (EC 2.4.2.1), encoded by NOEMGP_01400.
- Phosphate + N-Ribosylnicotinamide => H+ + Ribose 1-phosphate + Nicotinamide in the cytosol. N-Ribosylnicotinamide:orthophosphate ribosyltransferase (EC 2.4.2.1), encoded by NOEMGP_01400.
- Phosphate + Nicotinate D-ribonucleoside => H+ + Ribose 1-phosphate + Niacin in the cytosol. Nicotinate D-ribonucleoside:orthophosphate ribosyltransferase (EC 2.4.2.1), encoded by NOEMGP_01400.
- Phosphate + Xanthosine => Ribose 1-phosphate + XAN in the cytosol. Xanthosine:orthophosphate ribosyltransferase (EC 2.4.2.1), encoded by NOEMGP_01400.

Subsystem: purine deoxyribonucleosides degradation I